Glycerophospholipid metabolism in an organism or community that the file does not name
Subsystem of Phyllobacterium_sp_MAG_01_testmultiplegenomes (TheMEMOLab/SalmonMicrobialGenomeAtlas_SMGA), a genome-scale metabolic model of an organism or community that the file does not name. It holds 3 reactions and 3 genes.
The model file names no subsystems; reactions are grouped by the subsystem or pathway that their identifiers have in BiGG, VMH, KEGG or MetaCyc, so a group may be only a fragment of its pathway.

1. sn Glycero 3 phosphocholine glycerophosphohydrolase (R_rxn00758), EC 3.1.4.2, 3.1.4.46
   H2O + Sn-Glycero-3-phosphocholine → H+ + Glycerol 3-phosphate + Choline  (cytosol)
   Genes: Phyllobacterium_sp._MAG_01__testmultiplegenomes.RAST.CDS.1900 or Phyllobacterium_sp._MAG_01__testmultiplegenomes.RAST.CDS.2696

2. sn Glycerol 3 phosphate acceptor 2 oxidoreductase (R_rxn00616), EC 1.1.5.3, 1.1.99.5
   H+ + FAD + Glycerol 3-phosphate ⇌ FADH2 + Dihydroxyacetone phosphate  (cytosol)
   Genes: Phyllobacterium_sp._MAG_01__testmultiplegenomes.RAST.CDS.2654

3. sn Glycero 3 phosphoethanolamine glycerophosphohydrolase (R_rxn01073), EC 3.1.4.2, 3.1.4.46
   H2O + Sn-Glycero-3-phosphoethanolamine → H+ + Glycerol 3-phosphate + Ethanolamine  (cytosol)
   Genes: Phyllobacterium_sp._MAG_01__testmultiplegenomes.RAST.CDS.1900 or Phyllobacterium_sp._MAG_01__testmultiplegenomes.RAST.CDS.2696